Penicillin and cephalosporin biosynthesis in Shewanella baltica (strain OS185)
Subsystem of Path2Models BMID000000141705, a genome-scale metabolic model of Shewanella baltica (strain OS185). It holds 2 reactions and 3 genes.
The model assigns no subsystems; reactions are grouped by the KEGG pathway of their KEGG reaction, so a group may be only a fragment of its pathway. Arrows are two-way because the pipeline did not curate directions.

1. Penicillin hydrolase, EC 3.5.2.6
   H2O + penicillin <-> penicilloic acid  (intracellular)
   Genes: Shew185_0813 or Shew185_2266

2. R04872, EC 1.21.3.1
   isopenicillin N(1-) + 2 H2O <-> N-[(5S)-5-ammonio-5-carboxylatopentanoyl]-L-cysteinyl-D-valinate + dioxygen  (intracellular)
   Genes: Shew185_1883

Genes: Shew185_0813, Shew185_2266, Shew185_1883